KBase model GCF_001190745.1: Peptidoglycan biosynthesis
Organism: Campylobacter gracilis
7 reactions and 4 genes.
The model file names no subsystems; reactions are grouped by the subsystem or pathway that their identifiers have in BiGG, VMH, KEGG or MetaCyc, so a group may be only a fragment of its pathway.

reaction | equation | compartment | EC | gene rule | PMID
Undecaprenyl-diphosphate phosphohydrolase | H2O + Bactoprenyl diphosphate => Phosphate + 2 H+ + Undecaprenylphosphate | cytosol | 3.6.1.27 | CGRAC_RS09655 | -
UDPMurAc(oyl-L-Ala-D-gamma-Glu-L-Lys-D-Ala-D-Ala):undecaprenyl-phosphate phospho-N-acetylmuramoyl-pentapeptide-transferase | Undecaprenylphosphate + UDPMurAc(oyl-L-Ala-D-gamma-Glu-L-Lys-D-Ala-D-Ala) <=> UMP + MurAc(oyl-L-Ala-D-gamma-Glu-L-Lys-D-Ala-D-Ala)-diphospho- undecaprenol | cytosol | 2.7.8.13 | CGRAC_RS07925 | -
UDP-N-acetylmuramoyl-L-alanyl-gamma-D-glutamyl-meso-2,6-diaminopimeloyl-D-alanyl-D-alanine:undecaprenyl-phosphate phospho-N-acetylmuramoyl-pentapeptide-transferase | Undecaprenylphosphate + UDP-N-acetylmuramoyl-L-alanyl-D-glutamyl-6-carboxy-L-lysyl-D-alanyl- D-alanine <=> UMP + Undecaprenyl-diphospho-N-acetylmuramoyl-L-alanyl-D-glutamyl-meso-2-6-diaminopimeloyl-D-alanyl-D-alanine | cytosol | 2.7.8.13 | CGRAC_RS07925 | -
UDP-N-acetyl-D-glucosamine:undecaprenyl-diphospho-N-acetylmuramoyl-L-alanyl-gamma-D-glutamyl-meso-2,6-diaminopimeloyl-D-alanyl-D-alanine 4-beta-N-acetylglucosaminlytransferase | UDP-N-acetylglucosamine + Undecaprenyl-diphospho-N-acetylmuramoyl-L-alanyl-D-glutamyl-meso-2-6-diaminopimeloyl-D-alanyl-D-alanine <=> UDP + Undecaprenyl-diphospho-N-acetylmuramoyl--N-acetylglucosamine-L-ala-D-glu-meso-2-6-diaminopimeloyl-D-ala-D-ala | cytosol | 2.4.1.227 | CGRAC_RS06315 | -
Undecaprenyl-diphospho-N-acetylmuramoyl-(N-acetylglucosamine)- | ATP + NH3 + Undecaprenyl-diphospho-N-acetylmuramoyl--N-acetylglucosamine-L-ala-D-glu-meso-2-6-diaminopimeloyl-D-ala-D-ala => ADP + Phosphate + H+ + Undecaprenyl-diphospho-N-acetylmuramoyl-(N-acetylglucosamine)-L-alanyl-D-glutaminyl-meso-2,6-diaminopimeloyl-D-alanyl-D-alanine | cytosol | 6.3.1.2 | CGRAC_RS08910 | -
UDP-N-acetyl-D-glucosamine:N-acetyl-alpha-D-muramyl(oyl-L-Ala-gamma-D-Glu-L-Lys-D-Ala-D-Ala)-diphosphoundecaprenol 4-beta-N-acetylglucosaminlytransferase | UDP-N-acetylglucosamine + MurAc(oyl-L-Ala-D-gamma-Glu-L-Lys-D-Ala-D-Ala)-diphospho- undecaprenol <=> UDP + Undecaprenyl-diphospho-N-acetylmuramoyl-(N-acetylglucosamine)-L-alanyl-gamma-D-glutamyl-L-lysyl-D-alanyl-D-alanine | cytosol | 2.4.1.227 | CGRAC_RS06315 | -
Undecaprenyl-diphospho-N-acetylmuramoyl-(N-acetylglucosamine)-L-alanyl-gamma-D-glutamyl-L-lysyl-D-alanyl-D-alanine:ammonia ligase (ADP-forming) | ATP + NH3 + Undecaprenyl-diphospho-N-acetylmuramoyl-(N-acetylglucosamine)-L-alanyl-gamma-D-glutamyl-L-lysyl-D-alanyl-D-alanine => ADP + Phosphate + H+ + Undecaprenyl-diphospho-N-acetylmuramoyl-(N-acetylglucosamine)-L-alanyl-D-isoglutaminyl-L-lysyl-D-alanyl-D-alanine | cytosol | 6.3.5.- | CGRAC_RS08910 | -